Pathway: Lysine biosynthesis - Yersinia pestis 91001 (biovar Microtus)
KEGG pathway ypm00300
Organism: Yersinia pestis 91001 (biovar Microtus) (Prokaryotes > Bacteria > Enterobacteria > Yersinia)
The steps and any description are KEGG's general ones. This genome's genes are matched to them by orthology.
Class: Metabolism > Amino acid metabolism

Lysine biosynthesis, succinyl-DAP pathway, aspartate => lysine (module M00016, complete in this genome)
1. L-Aspartate => 4-Phospho-L-aspartate. ATP + L-Aspartate <=> ADP + 4-Phospho-L-aspartate (R00480, EC 2.7.2.4). Catalysed by aspartate kinase: lysC2 (YP_3081); bifunctional aspartokinase / homoserine dehydrogenase 1: thrA (YP_3723); bifunctional aspartokinase / homoserine dehydrogenase 2: metL (YP_0118).
2. 4-Phospho-L-aspartate => L-Aspartate 4-semialdehyde. L-Aspartate 4-semialdehyde + Orthophosphate + NADP+ <=> 4-Phospho-L-aspartate + NADPH + H+ (R02291, EC 1.2.1.11). Catalysed by aspartate-semialdehyde dehydrogenase: asd2 (YP_3311).
3. L-Aspartate 4-semialdehyde => (2S,4S)-4-Hydroxy-2,3,4,5-tetrahydrodipicolinate. L-Aspartate 4-semialdehyde + Pyruvate <=> (2S,4S)-4-Hydroxy-2,3,4,5-tetrahydrodipicolinate + H2O (R10147, EC 4.3.3.7). Catalysed by 4-hydroxy-tetrahydrodipicolinate synthase: dapA2 (YP_2684).
4. (2S,4S)-4-Hydroxy-2,3,4,5-tetrahydrodipicolinate => 2,3,4,5-Tetrahydrodipicolinate. 2,3,4,5-Tetrahydrodipicolinate + NAD+ + H2O <=> (2S,4S)-4-Hydroxy-2,3,4,5-tetrahydrodipicolinate + NADH + H+ (R04198, EC 1.17.1.8). Catalysed by 4-hydroxy-tetrahydrodipicolinate reductase: dapB (YP_3699). Alternatively: 2,3,4,5-Tetrahydrodipicolinate + NADP+ + H2O <=> (2S,4S)-4-Hydroxy-2,3,4,5-tetrahydrodipicolinate + NADPH + H+ (R04199, EC 1.17.1.8). Catalysed by 4-hydroxy-tetrahydrodipicolinate reductase: dapB.
5. 2,3,4,5-Tetrahydrodipicolinate => N-Succinyl-2-L-amino-6-oxoheptanedioate. Succinyl-CoA + 2,3,4,5-Tetrahydrodipicolinate + H2O <=> CoA + N-Succinyl-2-L-amino-6-oxoheptanedioate (R04365, EC 2.3.1.117). Catalysed by 2,3,4,5-tetrahydropyridine-2,6-dicarboxylate N-succinyltransferase: dapD (YP_2810).
6. N-Succinyl-2-L-amino-6-oxoheptanedioate <=> N-Succinyl-LL-2,6-diaminoheptanedioate. N-Succinyl-LL-2,6-diaminoheptanedioate + 2-Oxoglutarate <=> N-Succinyl-2-L-amino-6-oxoheptanedioate + L-Glutamate (R04475, EC 2.6.1.17). Catalysed by acetylornithine/N-succinyldiaminopimelate aminotransferase: argD (YP_0172).
7. N-Succinyl-LL-2,6-diaminoheptanedioate => LL-2,6-Diaminoheptanedioate. N-Succinyl-LL-2,6-diaminoheptanedioate + H2O <=> Succinate + LL-2,6-Diaminoheptanedioate (R02734, EC 3.5.1.18). Catalysed by succinyl-diaminopimelate desuccinylase: dapE (YP_2675).
8. LL-2,6-Diaminoheptanedioate <=> meso-2,6-Diaminoheptanedioate (R02735, EC 5.1.1.7). Catalysed by diaminopimelate epimerase: dapF (YP_3202).
9. meso-2,6-Diaminoheptanedioate => L-Lysine. meso-2,6-Diaminoheptanedioate <=> L-Lysine + CO2 (R00451, EC 4.1.1.20). Catalysed by diaminopimelate decarboxylase: lysA (YP_2861).

Further reactions
* 2-Oxoadipate <=> L-2-Aminoadipate. L-2-Aminoadipate + 2-Oxoglutarate <=> 2-Oxoadipate + L-Glutamate (R01939, EC 2.6.1.39). Catalysed by 2-aminoadipate transaminase: aRO81 (YP_1678).
* meso-2,6-Diaminoheptanedioate => UDP-N-acetylmuramoyl-L-alanyl-gamma-D-glutamyl-meso-2,6-diaminopimelate. ATP + UDP-N-acetylmuramoyl-L-alanyl-D-glutamate + meso-2,6-Diaminoheptanedioate <=> ADP + Orthophosphate + UDP-N-acetylmuramoyl-L-alanyl-gamma-D-glutamyl-meso-2,6-diaminopimelate (R02788, EC 6.3.2.13). Catalysed by UDP-N-acetylmuramoyl-L-alanyl-D-glutamate--2,6-diaminopimelate ligase: murE (YP_3634).
* UDP-N-acetylmuramoyl-L-alanyl-gamma-D-glutamyl-meso-2,6-diaminopimelate => UDP-N-acetylmuramoyl-L-alanyl-D-glutamyl-6-carboxy-L-lysyl-D-alanyl-D-alanine. ATP + UDP-N-acetylmuramoyl-L-alanyl-gamma-D-glutamyl-meso-2,6-diaminopimelate + D-Alanyl-D-alanine <=> ADP + Orthophosphate + UDP-N-acetylmuramoyl-L-alanyl-D-glutamyl-6-carboxy-L-lysyl-D-alanyl-D-alanine (R04617, EC 6.3.2.10). Catalysed by UDP-N-acetylmuramoyl-tripeptide--D-alanyl-D-alanine ligase: murF (YP_3633).
* L-Homoserine <=> L-Aspartate 4-semialdehyde. L-Homoserine + NAD+ <=> L-Aspartate 4-semialdehyde + NADH + H+ (R01773, EC 1.1.1.3). Catalysed by bifunctional aspartokinase / homoserine dehydrogenase 1: thrA; bifunctional aspartokinase / homoserine dehydrogenase 2: metL.
* L-Homoserine <=> L-Aspartate 4-semialdehyde. L-Homoserine + NADP+ <=> L-Aspartate 4-semialdehyde + NADPH + H+ (R01775, EC 1.1.1.3). Catalysed by bifunctional aspartokinase / homoserine dehydrogenase 1: thrA; bifunctional aspartokinase / homoserine dehydrogenase 2: metL.

Modules complete in this genome
* Lysine biosynthesis, succinyl-DAP pathway, aspartate => lysine (M00016)
